One subsystem of Path2Models BMID000000141023, a genome-scale metabolic model of Vibrio vulnificus (strain MO6-24/O): 26 reactions and 38 genes.
The model assigns no subsystems; reactions are grouped by the KEGG pathway of their KEGG reaction, so a group may be only a fragment of its pathway. Arrows are two-way because the pipeline did not curate directions.

1. alpha-D-Glucose 1-phosphate 1,6-phosphomutase, EC 5.4.2.10, 5.4.2.2, 5.4.2.5, 5.4.2.6, 5.4.2.8
   alpha-D-glucose 6-phosphate(2-) <=> alpha-D-glucose 1-phosphate(2-)  (intracellular)
   Genes: VVMO6_02207 or MetaCyc_GJJH_2293_MONOMER
   KEGG R00959

2. UTP:alpha-D-glucose-1-phosphate uridylyltransferase, EC 2.7.7.9
   H(+) + diphosphate(3-) + UDP-D-glucose(2-) <=> H(+) + UTP (3-) + alpha-D-glucose 1-phosphate(2-)  (intracellular)
   Genes: VVMO6_00358 or MetaCyc_GJJH_402_MONOMER
   KEGG R00289

3. UDP-glucose:alpha-D-galactose-1-phosphate uridylyltransferase, EC 2.7.7.12
   alpha-D-galactose 1-phosphate(2-) + UDP-D-glucose(2-) <=> alpha-D-glucose 1-phosphate(2-) + UDP-alpha-D-galactose  (intracellular)
   Genes: VVMO6_00664 or VVMO6_04486 or MetaCyc_GJJH_4625_MONOMER
   KEGG R00955

4. UDP-glucose 4-epimerase, EC 5.1.3.2
   UDP-D-glucose(2-) <=> UDP-alpha-D-galactose  (intracellular)
   Genes: VVMO6_00287 or VVMO6_00663 or VVMO6_04487 or MetaCyc_GJJH_4626_MONOMER or MetaCyc_GJJH_319_MONOMER or MetaCyc_GJJH_735_MONOMER or MetaCyc_GJJH_2879_MONOMER or MetaCyc_GJJH_2888_MONOMER
   KEGG R00291

5. UTP:alpha-D-galactose-1-phosphate uridylyltransferase, EC 2.7.7.10
   H(+) + diphosphate(3-) + UDP-alpha-D-galactose <=> H(+) + UTP (3-) + alpha-D-galactose 1-phosphate(2-)  (intracellular)
   Genes: VVMO6_00664 or VVMO6_04486 or MetaCyc_GJJH_4625_MONOMER or MetaCyc_GJJH_736_MONOMER
   KEGG R00502

6. ATP:D-galactose 1-phosphotransferase, EC 2.7.1.6
   H(+) + alpha-D-galactose 1-phosphate(2-) + ADP <=> ATP + D-galactopyranose  (intracellular)
   Genes: VVMO6_00665
   KEGG R01092

7. R03634, EC 3.2.1.22
   raffinose + D-galactopyranose <=> stachyose + H2O  (intracellular)
   Genes: VVMO6_01835 or VVMO6_03138
   KEGG R03634, R06152

8. R05549, EC 3.2.1.22
   melibiose + D-galactopyranose <=> manninotriose + H2O  (intracellular)
   Genes: VVMO6_01835 or VVMO6_03138
   KEGG R05549, R06096

9. Raffinose galactohydrolase, EC 3.2.1.22
   H2O + raffinose <=> sucrose + D-galactopyranose  (intracellular)
   Genes: VVMO6_01835 or VVMO6_03138
   KEGG R01103, R06070

10. Galactosylglycerol galactohydrolase, EC 3.2.1.22
   H2O + 3-beta-D-galactosyl-sn-glycerol <=> alditol + D-galactopyranose  (intracellular)
   Genes: VVMO6_01835 or VVMO6_03138
   KEGG R01104

11. Epimelibiose galactohydrolase, EC 3.2.1.22
   H2O + Epimelibiose <=> D-mannopyranose + D-galactopyranose  (intracellular)
   Genes: VVMO6_01835 or VVMO6_03138
   KEGG R01329, R06142

12. Melibiitol galactohydrolase, EC 3.2.1.22
   H2O + 1-O-β-D-glucopyranosyl-D-mannitol <=> D-glucitol + D-galactopyranose  (intracellular)
   Genes: VVMO6_01835 or VVMO6_03138
   KEGG R02926

13. 3-O-alpha-D-Galactosyl-1D-myo-inositol galactohydrolase, EC 3.2.1.22
   H2O + alpha-D-galactosyl-(1->3)-1D-myo-inositol <=> myo-inositol + D-galactopyranose  (intracellular)
   Genes: VVMO6_01835 or VVMO6_03138
   KEGG R01194, R06093

14. Lactose galactohydrolase, EC 3.2.1.108, 3.2.1.23
   H2O + lactose <=> D-galactopyranose + alpha-D-glucose  (intracellular)
   Genes: VVMO6_00659 or VVMO6_00660 or VVMO6_03137
   KEGG R01678, R06098

15. Galactan galactohydrolase, EC 3.2.1.23
   H2O + galactan <=> galactan + D-galactopyranose  (intracellular)
   Genes: VVMO6_03137
   KEGG R01105, R06202

16. melibiose galactohydrolase, EC 3.2.1.20, 3.2.1.22
   melibiose + H2O <=> D-glucopyranose + D-galactopyranose  (intracellular)
   Genes: VVMO6_01835 or VVMO6_03138
   KEGG R01101, R06091

17. sucrose glucohydrolase, EC 3.2.1.10, 3.2.1.20, 3.2.1.26, 3.2.1.48
   sucrose + H2O <=> beta-D-fructofuranose + D-glucopyranose  (intracellular)
   Genes: VVMO6_01101 or VVMO6_03748
   KEGG R00801, R06087

18. UTP:D-Tagatose 6-phosphate 1-phosphotransferase, EC 2.7.1.11
   2 H(+) + D-tagatose 1,6-bisphosphate + UDP <=> UTP (3-) + D-tagatofuranose 6-phosphate(2-)  (intracellular)
   Genes: VVMO6_00207
   KEGG R03238

19. ATP:D-tagatose-6-phosphate 1-phosphotransferase, EC 2.7.1.11, 2.7.1.144, 2.7.1.145, 2.7.1.56
   H(+) + D-tagatose 1,6-bisphosphate + ADP <=> ATP + D-tagatofuranose 6-phosphate(2-)  (intracellular)
   Genes: VVMO6_00207 or MetaCyc_GJJH_4555_MONOMER or MetaCyc_GJJH_4556_MONOMER
   KEGG R03236

20. CTP:D-Tagatose 6-phosphate 1-phosphotransferase, EC 2.7.1.11
   2 H(+) + D-tagatose 1,6-bisphosphate + CDP <=> CTP(3-) + D-tagatofuranose 6-phosphate(2-)  (intracellular)
   Genes: VVMO6_00207
   KEGG R03237

21. ITP:D-Tagatose 6-phosphate 1-phosphotransferase, EC 2.7.1.11
   2 H(+) + D-tagatose 1,6-bisphosphate + IDP <=> ITP(3-) + D-tagatofuranose 6-phosphate(2-)  (intracellular)
   Genes: VVMO6_00207
   KEGG R03239

22. UDP-D-galactopyranose furanomutase, EC 5.4.99.9
   UDP-alpha-D-galactose <=> UDP-alpha-D-galactofuranose  (intracellular)
   KEGG R00505

23. D-tagatose 1,6-bisphosphate D-glyceraldehyde-3-phosphate-lyase (glycerone-phosphate-forming), EC 4.1.2.40
   D-tagatose 1,6-bisphosphate <=> D-glyceraldehyde 3-phosphate + glycerone phosphate  (intracellular)
   Genes: VVMO6_04410 or VVMO6_04417 or MetaCyc_GJJH_4549_MONOMER
   KEGG R01069

24. Protein-N(pai)-phosphohistidine:N-Acetyl-D-galactosamine N(pai)-phosphotransferase, EC 2.7.1.69
   2 H(+) + Protein histidine + N-acetyl-D-galactosamine 6-phosphate <=> N-acetyl-D-galactosamine + Protein N(pi)-phospho-L-histidine  (intracellular)
   Genes: VVMO6_04412 or VVMO6_04413 or VVMO6_04414 or VVMO6_04415
   KEGG R08366

25. Protein-N(pai)-phosphohistidine:D-Galactosamine N(pai)-phosphotransferase, EC 2.7.1.69
   2 H(+) + D-galactosamine 6-phosphate + Protein histidine <=> Protein N(pi)-phospho-L-histidine + D-Chondrosamine  (intracellular)
   Genes: VVMO6_04412
   KEGG R08367

26. N-acetyl-D-galactosamine 6-phosphate amidohydrolase, EC 3.5.1.25
   H2O + N-acetyl-D-galactosamine 6-phosphate <=> acetate + D-galactosamine 6-phosphate  (intracellular)
   Genes: VVMO6_04411 or MetaCyc_GJJH_4245_MONOMER or MetaCyc_GJJH_4550_MONOMER or MetaCyc_GJJH_2302_MONOMER
   KEGG R05168

Subsystem: Galactose metabolism